One subsystem of Path2Models BMID000000141694, a genome-scale metabolic model of Methanoplanus petrolearius (strain DSM 11571 / OCM 486 / SEBR 4847): 12 reactions and 15 genes.
The model assigns no subsystems; reactions are grouped by the KEGG pathway of their KEGG reaction, so a group may be only a fragment of its pathway. Arrows are two-way because the pipeline did not curate directions.

reaction | equation | compartment | EC | gene rule | PMID
acetyl-CoA:acetoacetyl-CoA C-acetyltransferase (thioester-hydrolysing, carboxymethyl-forming) | H(+) + CoA + (3S)-3-hydroxy-3-methylglutaryl-CoA(5-) <=> acetoacetyl-CoA(4-) + H2O + acetyl-CoA(4-) | intracellular | 2.3.3.10, 4.1.3.5 | MPET_RS02800 | -
Acetyl-CoA:acetyl-CoA C-acetyltransferase | CoA + acetoacetyl-CoA(4-) <=> 2 acetyl-CoA(4-) | intracellular | 2.3.1.16, 2.3.1.9 | MPET_RS02795 | -
ATP:(R)-mevalonate 5-phosphotransferase | H(+) + (R)-5-phosphonatomevalonate(3-) + ADP <=> ATP + (R)-mevalonate | intracellular | 2.7.1.36 | mvk or MetaCyc_GHOF_776_MONOMER | -
(R)-Mevalonate:NADP+ oxidoreductase (CoA acylating) | 2 H(+) + (3S)-3-hydroxy-3-methylglutaryl-CoA(5-) + 2 NADPH <=> CoA + (R)-mevalonate + 2 NADP(+) | intracellular | 1.1.1.34 | hmgA or MetaCyc_GHOF_556_MONOMER | -
(R)-Mevalonate:NAD+ oxidoreductase (CoA-acetylating) | 2 H(+) + 2 NADH(2-) + (3S)-3-hydroxy-3-methylglutaryl-CoA(5-) <=> CoA + (R)-mevalonate + 2 NAD(+) | intracellular | 1.1.1.88 | hmgA | -
geranylgeranyl reductase | H(+) + Geranylgeranyl diphosphate + 3 NADPH <=> 3 NADP(+) + Phytyl diphosphate | intracellular | 1.3.1.83 | MetaCyc_GHOF_798_MONOMER or MetaCyc_GHOF_1790_MONOMER | -
Isopentenyl-diphosphate delta3-delta2-isomerase | Dimethylallyl diphosphate <=> Isopentenyl diphosphate | intracellular | 5.3.3.2 | fni or MetaCyc_GHOF_778_MONOMER | -
GPPSYN-RXN | Dimethylallyl diphosphate + Isopentenyl diphosphate <=> Geranyl diphosphate + diphosphate(3-) | intracellular | 2.5.1.1, 2.5.1.10, 2.5.1.29 | MPET_RS03880 | -
Geranyl-diphosphate:isopentenyl-diphosphate geranyltrans-transferase | Geranyl diphosphate + Isopentenyl diphosphate <=> diphosphate(3-) + Farnesyl diphosphate | intracellular | 2.5.1.1, 2.5.1.10, 2.5.1.29 | MPET_RS03880 | -
(2E,6E)-farnesyl-diphosphate:isopentenyl-diphosphate cistransferase (adding 8 isopentenyl units) | Farnesyl diphosphate + 8 Isopentenyl diphosphate <=> 8 diphosphate(3-) + Undecaprenyl diphosphate | intracellular | 2.5.1.31 | MPET_RS03730 or MetaCyc_GHOF_750_MONOMER or MetaCyc_GHOF_751_MONOMER | -
trans,trans-Farnesyl-diphosphate:isopentenyl-diphosphate farnesyltranstransferase | Farnesyl diphosphate + Isopentenyl diphosphate <=> diphosphate(3-) + Geranylgeranyl diphosphate | intracellular | 2.5.1.29 | MPET_RS03880 | -
geranylgeranyl-diphosphate:isopentenyl-diphosphate cistransferase (adding 7 isopentenyl units) | H(+) + Geranylgeranyl diphosphate + 7 Isopentenyl diphosphate <=> 7 diphosphate(3-) + tritrans,heptacis-undecaprenyl diphosphate | intracellular | 2.5.1.89 | uppS | -

Subsystem: Terpenoid backbone biosynthesis